2-Acyl-sn-glycero-3-phosphoglycerol (N-C14:0) metabolism (SMP0692373)

Organism: Porphyromonas uenonis 60-3
Category: Metabolite Pathway / Metabolic
Propagated by homology from SMP0653532

Summary
The metabolism of 1-Acyl-sn-glycero-3-phosphoethanolamine compounds represents a tightly coordinated sequence of biosynthetic and degradative processes that connect lipid metabolism with central carbon pathways such as glycolysis. The pathway typically begins with the formation of glycerol 3-phosphate, generated through the NADPH-dependent reduction of dihydroxyacetone phosphate (DHAP) by glycerol-3-phosphate dehydrogenase, linking the lipid pathway to glycolytic intermediates. This glycerol 3-phosphate then serves as a foundational scaffold for phospholipid biosynthesis. In the first acylation step, glycerol-3-phosphate acyltransferase transfers an acyl group from a corresponding acyl-CoA (such as lauroyl-, myristoyl-, or palmitoyl-CoA) to the sn-1 position, producing a lysophosphatidic acid (LysoPA) species. A second acyl chain, typically unsaturated, is added at the sn-2 position by 1-acylglycerol-3-phosphate O-acyltransferase, forming a fully acylated phosphatidic acid (PA). This PA is then activated by CDP-diglyceride synthetase using cytidine triphosphate (CTP) to yield CDP-diacylglycerol (CDP-DG), a key intermediate in the biosynthesis of phospholipids. Through the action of phosphatidylserine synthase, L-serine is incorporated to form phosphatidylserine (PS), which is subsequently decarboxylated by phosphatidylserine decarboxylase to produce phosphatidylethanolamine (PE). This PE can then undergo N-acylation of its ethanolamine headgroup, catalyzed by phospholipase A1, which transfers an additional acyl group (often saturated) from an acyl-CoA to form 1-Acyl-sn-glycero-3-phosphoethanolamine (N-acyl-PE). At this point, the N-acyl-PE molecule may function as a membrane-associated signaling or structural lipid. However, it can also be routed back into central metabolism. Glycerophosphoryl diester phosphodiesterase hydrolyzes the compound to yield 1-acyl-sn-glycerol 3-phosphate, ethanolamine, and a proton. The liberated ethanolamine is further catabolized by ethanolamine ammonia-lyase, which converts it into acetaldehyde and ammonia. Acetaldehyde is then oxidized by acetaldehyde dehydrogenase in the presence of NAD⁺ and Coenzyme A to form acetyl-CoA, a core metabolic intermediate that feeds directly into the TCA cycle or glycolysis via the acetyl-CoA.